Cofactor and Prosthetic Group Biosynthesis in an organism or community that the file does not name
Subsystem of SRR9274918.asm1 (Gibbons-Lab/2021_microbiome_course_data), a genome-scale metabolic model of an organism or community that the file does not name. It holds 101 reactions and 70 genes.
The model file names no subsystems; reactions are grouped by the subsystem or pathway that their identifiers have in BiGG, VMH, KEGG or MetaCyc, so a group may be only a fragment of its pathway.

1. 4-amino-4-deoxychorismate synthase, EC 2.6.1.85
   Chorismate + L-Glutamine → 4-amino-4-deoxychorismate + L-Glutamate  (cytosol)
   Genes: k141_35_33 or k141_51_9 or (k141_35_33 and k141_51_9)

2. 4-aminobenzoate synthase, EC 4.1.3.38
   4-amino-4-deoxychorismate → 4-Aminobenzoate + H+ + Pyruvate  (cytosol)
   Genes: k141_35_33

3. Dihydropteroate synthase, EC 2.5.1.15
   4-Aminobenzoate + 6-hydroxymethyl-dihydropterin pyrophosphate → Dihydropteroate + Diphosphate  (cytosol)
   Genes: k141_93_37

4. Dihydrofolate synthase, EC 6.3.2.12, 6.3.2.17
   ATP + Dihydropteroate + L-Glutamate → ADP + 7,8-Dihydrofolate + H+ + Phosphate  (cytosol)
   Genes: k141_57_19

5. Dihydrofolate reductase, EC 1.5.1.3
   7,8-Dihydrofolate + H+ + NADPH ⇌ NADP+ + 5,6,7,8-Tetrahydrofolate  (cytosol)
   Genes: k141_93_17 or k141_93_18 or k141_93_37

6. 1-deoxy-D-xylulose 5-phosphate synthase, EC 2.2.1.7
   Glyceraldehyde 3-phosphate + H+ + Pyruvate → CO2 + 1-deoxy-D-xylulose 5-phosphate  (cytosol)
   Genes: k141_45_34

7. 1-deoxy-D-xylulose reductoisomerase, EC 1.1.1.267
   1-deoxy-D-xylulose 5-phosphate + H+ + NADPH → 2-C-methyl-D-erythritol 4-phosphate + NADP+  (cytosol)
   Genes: k141_25_54

8. 2-C-methyl-D-erythritol 4-phosphate cytidylyltransferase, EC 2.7.7.60
   2-C-methyl-D-erythritol 4-phosphate + CTP + H+ → 4-(cytidine 5'-diphospho)-2-C-methyl-D-erythritol + Diphosphate  (cytosol)
   Genes: k141_98_44

9. 4-(cytidine 5'-diphospho)-2-C-methyl-D-erythritol kinase, EC 2.7.1.148
   4-(cytidine 5'-diphospho)-2-C-methyl-D-erythritol + ATP → 2-phospho-4-(cytidine 5'-diphospho)-2-C-methyl-D-erythritol + ADP + H+  (cytosol)
   Genes: k141_6_8

10. 2-C-methyl-D-erythritol 2,4-cyclodiphosphate synthase, EC 4.6.1.12
   2-phospho-4-(cytidine 5'-diphospho)-2-C-methyl-D-erythritol → 2-C-methyl-D-erythritol 2,4-cyclodiphosphate + CMP  (cytosol)
   Genes: k141_18_21

11. 2C-methyl-D-erythritol 2,4 cyclodiphosphate dehydratase
   2-C-methyl-D-erythritol 2,4-cyclodiphosphate + NADH → 1-hydroxy-2-methyl-2-(E)-butenyl 4-diphosphate + H2O + NAD+  (cytosol)
   Genes: k141_25_55

12. 1-hydroxy-2-methyl-2-(E)-butenyl 4-diphosphate reductase (dmpp), EC 1.17.1.2
   1-hydroxy-2-methyl-2-(E)-butenyl 4-diphosphate + H+ + NADH → Dimethylallyl diphosphate + H2O + NAD+  (cytosol)
   Genes: k141_18_16 or k141_57_27

13. Dimethylallyltranstransferase, EC 2.5.1.1
   Dimethylallyl diphosphate + Isopentenyl diphosphate → Geranyl diphosphate + Diphosphate  (cytosol)
   Genes: k141_115_2

14. Geranyltranstransferase, EC 2.5.1.10
   Geranyl diphosphate + Isopentenyl diphosphate → Farnesyl diphosphate + Diphosphate  (cytosol)
   Genes: k141_115_2 or k141_25_58

15. Octaprenyl pyrophosphate synthase, EC 2.5.1.90
   Farnesyl diphosphate + 5 Isopentenyl diphosphate → All-trans-Octaprenyl diphosphate + 5 Diphosphate  (cytosol)
   Genes: k141_115_2

16. 1,4-dihydroxy-2-naphthoate octaprenyltransferase
   1,4-Dihydroxy-2-naphthoate + All-trans-Octaprenyl diphosphate → 2-Demethylmenaquinone 8 + CO2 + H+ + Diphosphate  (cytosol)
   Genes: k141_93_6

17. 1,4-dihydroxy-2-naphthoate octaprenyltransferase, EC 2.5.1.74
   1,4-Dihydroxy-2-naphthoate + H+ + All-trans-Octaprenyl diphosphate → 2-Demethylmenaquinol 8 + CO2 + Diphosphate  (cytosol)
   Genes: k141_93_6

18. Hydroxybenzoate octaprenyltransferase, EC 2.5.1.39
   4-Hydroxybenzoate + All-trans-Octaprenyl diphosphate → 3-Octaprenyl-4-hydroxybenzoate + Diphosphate  (cytosol)

19. Octaprenyl-hydroxybenzoate decarboxylase, EC 4.1.1.98
   3-Octaprenyl-4-hydroxybenzoate + H+ → 2-Octaprenylphenol + CO2  (cytosol)

20. 2-Octaprenylphenol hydroxylase
   2-Octaprenylphenol + 0.5 O2 → 2-Octaprenyl-6-hydroxyphenol  (cytosol)
   Genes: k141_109_17

21. Undecaprenyl diphosphate synthase, EC 2.5.1.31
   Farnesyl diphosphate + 8 Isopentenyl diphosphate + H+ → 8 Diphosphate + Undecaprenyl diphosphate  (cytosol)
   Genes: k141_25_58

22. 1-hydroxy-2-methyl-2-(E)-butenyl 4-diphosphate reductase (ipdp), EC 1.17.1.2
   1-hydroxy-2-methyl-2-(E)-butenyl 4-diphosphate + H+ + NADH → H2O + Isopentenyl diphosphate + NAD+  (cytosol)
   Genes: k141_18_16 or k141_57_27

23. Thiazole phosphate synthesis
   ATP + L-Cysteine + 1-deoxy-D-xylulose 5-phosphate + L-Tyrosine → 4-Hydroxy-benzyl alcohol + 4-Methyl-5-(2-phosphoethyl)-thiazole + L-Alanine + AMP + CO2 + H2O + H+ + Diphosphate  (cytosol)
   Genes: k141_41_32 or k141_41_33 or k141_57_44 or (k141_41_32 and k141_41_33) or (k141_41_32 and k141_57_44) or (k141_41_33 and k141_57_44) or (k141_41_32 and k141_41_33 and k141_57_44)

24. Thiamine-phosphate diphosphorylase, EC 2.5.1.3
   2-Methyl-4-amino-5-hydroxymethylpyrimidine diphosphate + 4-Methyl-5-(2-phosphoethyl)-thiazole + H+ → Diphosphate + Thiamin monophosphate  (cytosol)
   Genes: k141_25_70 or k141_25_72

25. Thiamine-phosphate kinase, EC 2.7.4.16
   ATP + Thiamin monophosphate → ADP + Thiamine diphosphate  (cytosol)

26. Thiamin pyrophosphatase, EC 3.6.1.-, 3.6.1.15
   H2O + Thiamine diphosphate → H+ + Phosphate + Thiamin monophosphate  (cytosol)
   Genes: k141_97_7

27. Alanine transaminase
   L-Alanine + Pyridoxal 5'-phosphate → Pyridoxamine 5'-phosphate + Pyruvate  (cytosol)
   Genes: k141_18_55

28. Hypothetical enyme, EC 3.1.3.74
   H2O + Pyridoxamine 5'-phosphate → Phosphate + Pyridoxamine  (cytosol)

29. Pyridoxamine kinase, EC 2.7.1.35
   ATP + Pyridoxamine → ADP + H+ + Pyridoxamine 5'-phosphate  (cytosol)
   Genes: k141_111_61

30. Glutamyl-tRNA synthetase, EC 6.1.1.17, 6.1.1.24
   ATP + L-Glutamate + TRNA (Glu) → AMP + L-Glutamyl-tRNA(Glu) + Diphosphate  (cytosol)
   Genes: k141_36_2

31. Glutamyl-tRNA reductase, EC 1.2.1.70
   L-Glutamyl-tRNA(Glu) + H+ + NADPH → L-Glutamate 1-semialdehyde + NADP+ + TRNA (Glu)  (cytosol)

32. Glutamate-1-semialdehyde aminotransferase, EC 5.4.3.8
   L-Glutamate 1-semialdehyde ⇌ 5-Amino-4-oxopentanoate  (cytosol)
   Genes: k141_35_2

33. Porphobilinogen synthase, EC 4.2.1.24
   2 5-Amino-4-oxopentanoate → 2 H2O + H+ + Porphobilinogen  (cytosol)

34. Pyridoxal 5-phosphate synthase, EC 4.3.3.6
   Glyceraldehyde 3-phosphate + L-Glutamine + D-Ribulose 5-phosphate ⇌ L-Glutamate + 3 H2O + H+ + Phosphate + Pyridoxal 5'-phosphate  (cytosol)
   Genes: k141_17_14 or (k141_17_14 and k141_17_15)

35. D-alanine transaminase
   D-Alanine + Pyridoxal 5'-phosphate → Pyridoxamine 5'-phosphate + Pyruvate  (cytosol)
   Genes: k141_18_55

36. 4-amino-2-methyl-5-phosphomethylpyrimidine synthetase
   5-amino-1-(5-phospho-D-ribosyl)imidazole + H2O + NAD+ → 4-Amino-2-methyl-5-phosphomethylpyrimidine + 2 Formate + 3 H+ + NADH  (cytosol)
   Genes: k141_25_72

37. Phosphomethylpyrimidine kinase, EC 2.7.4.7
   4-Amino-2-methyl-5-phosphomethylpyrimidine + ATP → 2-Methyl-4-amino-5-hydroxymethylpyrimidine diphosphate + ADP  (cytosol)
   Genes: k141_111_61 or k141_25_70

38. 5-amino-6-(5-phosphoribosylamino)uracil reductase, EC 1.1.1.193
   5-Amino-6-(5'-phosphoribosylamino)uracil + H+ + NADPH → 5-Amino-6-(5'-phosphoribitylamino)uracil + NADP+  (cytosol)
   Genes: k141_29_6

39. Pyrimidine phosphatase, EC 3.1.3.-, 3.1.3.104
   5-Amino-6-(5'-phosphoribitylamino)uracil + H2O → 4-(1-D-Ribitylamino)-5-aminouracil + Phosphate  (cytosol)

40. Riboflavin synthase, EC 2.5.1.78, 2.5.1.9
   4-(1-D-Ribitylamino)-5-aminouracil + 3,4-dihydroxy-2-butanone 4-phosphate → 6,7-Dimethyl-8-(1-D-ribityl)lumazine + 2 H2O + Phosphate  (cytosol)

41. Riboflavin synthase, EC 2.5.1.9
   2 6,7-Dimethyl-8-(1-D-ribityl)lumazine → 4-(1-D-Ribitylamino)-5-aminouracil + Riboflavin C17H20N4O6  (cytosol)

42. Riboflavin kinase, EC 2.7.1.26
   ATP + Riboflavin C17H20N4O6 → ADP + FMN C17H19N4O9P + H+  (cytosol)
   Genes: k141_8_18

43. FMN adenylyltransferase, EC 2.7.7.2
   ATP + FMN C17H19N4O9P + H+ → FAD + Diphosphate  (cytosol)
   Genes: k141_8_18

44. FMN reductase, EC 1.5.1.-, 1.5.1.36, 1.5.1.39, 1.5.1.41, 1.5.1.42
   FMN C17H19N4O9P + H+ + NADH → Reduced FMN + NAD+  (cytosol)

45. L-aspartate oxidase
   L-Aspartate + Ubiquinone-8 → H+ + Iminoaspartate + Ubiquinol-8  (cytosol)
   Genes: k141_57_42

46. Quinolinate synthase, EC 2.5.1.72
   Dihydroxyacetone phosphate + Iminoaspartate → 2 H2O + Phosphate + Quinolinate  (cytosol)
   Genes: k141_57_41

47. Nicotinate-nucleotide diphosphorylase (carboxylating), EC 2.4.2.19
   2 H+ + 5-Phospho-alpha-D-ribose 1-diphosphate + Quinolinate → CO2 + Nicotinate D-ribonucleotide + Diphosphate  (cytosol)
   Genes: k141_57_43

48. L-aspartate oxidase
   L-Aspartate + Menaquinone 8 → H+ + Iminoaspartate + Menaquinol 8  (cytosol)
   Genes: k141_57_42

49. L-aspartate oxidase, EC 1.5.99
   L-Aspartate + Fumarate → H+ + Iminoaspartate + Succinate  (cytosol)
   Genes: k141_57_42

50. L-aspartate oxidase, EC 1.4.3.16
   L-Aspartate + O2 → Hydrogen peroxide + H+ + Iminoaspartate  (cytosol)
   Genes: k141_57_42

51. 3,4-Dihydroxy-2-butanone-4-phosphate synthase, EC 4.1.99.12
   D-Ribulose 5-phosphate → 3,4-dihydroxy-2-butanone 4-phosphate + Formate  (cytosol)

52. 1-Deoxy-D-xylulose kinase, EC 2.7.1
   ATP + 1-deoxy-D-xylulose → ADP + 1-deoxy-D-xylulose 5-phosphate + H+  (cytosol)
   Genes: k141_77_9

53. Erythrose 4-phosphate dehydrogenase, EC 1.2.1.72
   D-Erythrose 4-phosphate + H2O + NAD+ ⇌ 4-Phospho-D-erythronate + 2 H+ + NADH  (cytosol)
   Genes: k141_57_29

54. Erythronate 4-phosphate (4per) dehydrogenase, EC 1.1.1.290
   4-Phospho-D-erythronate + NAD+ ⇌ H+ + NADH + 2-Oxo-3-hydroxy-4-phosphobutanoate  (cytosol)
   Genes: k141_1_19

55. Ferrochelatase, EC 4.99.1.1
   Fe2+ + Protoporphyrin → 2 H+ + Protoheme  (cytosol)

56. R01195
   Reduced ferredoxin + H+ + NADP+ → Oxidized ferredoxin + NADPH  (cytosol)
   Genes: k141_35_64

57. GDP diphosphokinase, EC 2.7.6.5
   ATP + GDP → AMP + H+ + Guanosine 3',5'-bis(diphosphate)  (cytosol)
   Genes: k141_115_15 or k141_57_73

58. Guanosine-3',5'-bis(diphosphate) 3'-diphosphatase, EC 3.1.7.2
   H2O + Guanosine 3',5'-bis(diphosphate) → GDP + Diphosphate  (cytosol)
   Genes: k141_115_15 or k141_57_73

59. Glutathione oxidoreductase, EC 1.8.1.7
   Oxidized glutathione + H+ + NADPH ⇌ 2 Reduced glutathione + NADP+  (cytosol)
   Genes: k141_8_25

60. Glutathione hydralase (periplasmic), EC 3.4.19.13
   Reduced glutathione + H2O → Cys Gly + L-Glutamate  (periplasm)

61. GTP cyclohydrolase I, EC 3.5.4.16
   GTP + H2O → 2-Amino-4-hydroxy-6-(erythro-1,2,3-trihydroxypropyl)dihydropteridine triphosphate + Formate + H+  (cytosol)
   Genes: k141_93_36

62. Dihydroneopterin triphosphate pyrophosphatase, EC 3.6.1.67
   2-Amino-4-hydroxy-6-(erythro-1,2,3-trihydroxypropyl)dihydropteridine triphosphate + H2O → Dihydroneopterin monophosphate + H+ + Diphosphate  (cytosol)
   Genes: k141_17_5 or k141_35_56 or k141_6_31 or k141_80_4

63. Dihydroneopterin monophosphate dephosphorylase, EC 3.6.1.-
   Dihydroneopterin monophosphate + H2O → Dihydroneopterin + Phosphate  (cytosol)
   Genes: k141_17_5 or k141_6_31 or k141_80_4

64. Dihydroneopterin aldolase reversible, EC 4.1.2.25
   Dihydroneopterin ⇌ 6-hydroxymethyl dihydropterin + Glycolaldehyde  (cytosol)
   Genes: k141_93_38

65. 6-hydroxymethyl-dihydropterin pyrophosphokinase, EC 2.7.6.3
   6-hydroxymethyl dihydropterin + ATP → 6-hydroxymethyl-dihydropterin pyrophosphate + AMP + H+  (cytosol)
   Genes: k141_93_38

66. GTP diphosphokinase, EC 2.7.6.5
   ATP + GTP → AMP + Guanosine 3'-diphosphate 5'-triphosphate + H+  (cytosol)
   Genes: k141_115_15 or k141_57_73

67. Guanosine 3'-diphosphate 5'-triphosphate 3'-diphosphatase, EC 3.1.7.2
   Guanosine 3'-diphosphate 5'-triphosphate + H2O → GTP + Diphosphate  (cytosol)
   Genes: k141_115_15

68. Guanosine-5'-triphosphate,3'-diphosphate diphosphatase, EC 3.6.1.11, 3.6.1.40
   Guanosine 3'-diphosphate 5'-triphosphate + H2O → H+ + Phosphate + Guanosine 3',5'-bis(diphosphate)  (cytosol)
   Genes: k141_12_13 or k141_18_42

69. Hydroxyethylthiazole kinase, EC 2.7.1.50
   4-Methyl-5-(2-hydroxyethyl)-thiazole + ATP → 4-Methyl-5-(2-phosphoethyl)-thiazole + ADP + H+  (cytosol)
   Genes: k141_25_73

70. Hydroxymethylpyrimidine kinase (ATP), EC 2.7.1.49
   4-Amino-5-hydroxymethyl-2-methylpyrimidine + ATP → 4-Amino-2-methyl-5-phosphomethylpyrimidine + ADP + H+  (cytosol)
   Genes: k141_25_70

71. Isochorismate synthase, EC 5.4.4.2
   Chorismate ⇌ Isochorismate  (cytosol)

72. Lipoyl-adenylate protein ligase
   Lipoyl-AMP → AMP + Lipoate (protein bound)  (cytosol)
   Genes: k141_97_69

73. L threonine kinase, EC 2.7.1.177
   ATP + L-Threonine → ADP + H+ + L-Threonine O-3-phosphate  (cytosol)
   Genes: k141_35_34 or k141_55_41

74. NAD diphosphatase, EC 3.6.1.22, 3.6.1.9
   H2O + NAD+ → AMP + 2 H+ + NMN  (cytosol)
   Genes: k141_25_8 or k141_97_64

75. Nicotinamide-nucleotide adenylyltransferase, EC 2.7.7.1, 2.7.7.18
   ATP + H+ + NMN → NAD+ + Diphosphate  (cytosol)
   Genes: k141_18_52

76. NAD kinase, EC 2.7.1.23
   ATP + NAD+ → ADP + H+ + NADP+  (cytosol)
   Genes: k141_41_45

77. NAD nucleosidase, EC 3.2.2.5, 3.2.2.6, 3.5.1.-
   H2O + NAD+ → ADPribose + H+ + Nicotinamide  (cytosol)

78. NAD synthase (nh3), EC 6.3.1.5, 6.3.5.1
   ATP + Deamino-NAD+ + Ammonium → AMP + H+ + NAD+ + Diphosphate  (cytosol)
   Genes: k141_111_41

79. Nicotinic acid mononucleotide pyrophosphorylase, EC 6.3.4.21
   ATP + H2O + Nicotinate + 5-Phospho-alpha-D-ribose 1-diphosphate → ADP + Nicotinate D-ribonucleotide + Phosphate + Diphosphate  (cytosol)
   Genes: k141_97_4

80. PDBL_3
   Dihydroxyacetone phosphate + L-Glutamine + D-Ribulose 5-phosphate → L-Glutamate + 3 H2O + H+ + Phosphate + Pyridoxal 5'-phosphate  (cytosol)
   Genes: k141_17_14 and k141_17_15

81. PDBL_4
   Dihydroxyacetone phosphate + L-Glutamine + Alpha-D-Ribose 5-phosphate → L-Glutamate + 3 H2O + H+ + Phosphate + Pyridoxal 5'-phosphate  (cytosol)
   Genes: k141_17_14 and k141_17_15

82. Phosphopantothenoylcysteine decarboxylase, EC 4.1.1.36
   N-((R)-4-Phosphopantothenoyl)-L-cysteine + H+ → CO2 + Pantetheine 4'-phosphate  (cytosol)

83. Pantetheine-phosphate adenylyltransferase, EC 2.7.7.3
   ATP + H+ + Pantetheine 4'-phosphate → Dephospho-CoA + Diphosphate  (cytosol)
   Genes: k141_18_15 or k141_98_9

84. Dephospho-CoA kinase, EC 2.7.1.24
   ATP + Dephospho-CoA → ADP + CoA + H+  (cytosol)
   Genes: k141_18_15

85. Pyridoxine kinase, EC 2.7.1.35
   ATP + Pyridoxine → ADP + H+ + Pyridoxine 5'-phosphate  (cytosol)
   Genes: k141_111_61

86. Pyridoxine 5'-phosphate oxidase (anaerboic
   NAD+ + Pyridoxine 5'-phosphate → H+ + NADH + Pyridoxal 5'-phosphate  (cytosol)

87. O-succinylbenzoate-CoA synthase, EC 4.2.1.113
   2-Succinyl-6-hydroxy-2,4-cyclohexadiene-1-carboxylate → H2O + O-Succinylbenzoate  (cytosol)

88. O-succinylbenzoate-CoA ligase, EC 6.2.1.26
   ATP + CoA + O-Succinylbenzoate → AMP + Diphosphate + O-Succinylbenzoyl-CoA  (cytosol)
   Genes: k141_94_7

89. Naphthoate synthase, EC 4.1.3.36
   O-Succinylbenzoyl-CoA → CoA + 1,4-Dihydroxy-2-naphthoate  (cytosol)

90. Tyrosine lyase, EC 4.1.99.19
   S-Adenosyl-L-methionine + NADPH + L-Tyrosine → P-Cresol + 5'-Deoxyadenosine + Dehydroglycine + H+ + L-Methionine + NADP+  (cytosol)
   Genes: k141_41_32

91. 5'-deoxyadenosine nuclosidase
   5'-Deoxyadenosine + H2O → 5'-deoxyribose + Adenine  (cytosol)
   Genes: k141_98_38

92. Uroporphyrinogen-III synthase, EC 4.2.1.75
   Hydroxymethylbilane → H2O + Uroporphyrinogen III  (cytosol)

93. Uroporphyrinogen decarboxylase (uroporphyrinogen III), EC 4.1.1.37
   4 H+ + Uroporphyrinogen III → 4 CO2 + Coproporphyrinogen III  (cytosol)

94. Coproporphyrinogen oxidase (O2 required), EC 1.3.3.3
   Coproporphyrinogen III + 2 H+ + O2 → 2 CO2 + 2 H2O + Protoporphyrinogen IX  (cytosol)
   Genes: k141_91_20

95. Oxygen Independent coproporphyrinogen-III oxidase, EC 1.3.98.3, 1.3.99.22
   2 S-Adenosyl-L-methionine + Coproporphyrinogen III → 2 CO2 + 2 5'-Deoxyadenosine + 2 L-Methionine + Protoporphyrinogen IX  (cytosol)
   Genes: k141_91_20

96. 3-methyl-2-oxobutanoate hydroxymethyltransferase, EC 2.1.2.11
   3-Methyl-2-oxobutanoate + H2O + 5,10-Methylenetetrahydrofolate → 2-Dehydropantoate + 5,6,7,8-Tetrahydrofolate  (cytosol)

97. 2-dehydropantoate 2-reductase, EC 1.1.1.169
   2-Dehydropantoate + H+ + NADPH → NADP+ + (R)-Pantoate  (cytosol)
   Genes: k141_113_21 or k141_113_22

98. Pantothenate synthase, EC 6.3.2.1
   Beta-Alanine + ATP + (R)-Pantoate → AMP + H+ + (R)-Pantothenate + Diphosphate  (cytosol)
   Genes: k141_58_5

99. Pantothenate kinase, EC 2.7.1.33
   ATP + (R)-Pantothenate → D-4'-Phosphopantothenate + ADP + H+  (cytosol)
   Genes: k141_102_54

100. 4-Hydroxy-L-threonine kinase, EC 2.7.1
   4-Hydroxy-L-threonine + ATP → ADP + H+ + O-Phospho-4-hydroxy-L-threonine  (cytosol)

101. 4-Hydroxy-L-threonine synthase, EC 4.2.3.1
   H2O + O-Phospho-4-hydroxy-L-threonine → 4-Hydroxy-L-threonine + Phosphate  (cytosol)
   Genes: k141_18_56